FUCDEGRA-NP in an organism or community that the file does not name
Subsystem of GCF_000203855.3_ASM20385v3_genomic (zimmmermann-kogadeeva-group/GEMsembler), a genome-scale metabolic model of an organism or community that the file does not name. It holds 4 reactions and 1 gene.

reaction | equation | compartment | EC | gene rule | PMID
1,2-Ethanediol:NAD+ oxidoreductase | NAD + 1,2-Ethanediol <=> H+ + NADH + Glycolaldehyde | cytosol | 1.1.1.77 | NC_004567.2_2712741_2713901 | -
Propane-1,2-diol:NAD+ oxidoreductase | NAD + 1,2-Propanediol <=> H+ + NADH + L-Lactaldehyde | cytosol | 1.1.1.77 | NC_004567.2_2712741_2713901 | -
(S)-Propane-1,2-diol:NAD+ oxidoreductase | NAD + (2S)-propane-1,2-diol <=> H+ + NADH + L-Lactaldehyde | cytosol | 1.1.1.77 | NC_004567.2_2712741_2713901 | -
(R)-Propane-1,2-diol:NAD+ oxidoreductase | NAD + (R)-1,2-Propanediol <=> H+ + NADH + D-Lactaldehyde | cytosol | 1.1.1.77 | NC_004567.2_2712741_2713901 | -